One subsystem of AGORA2 Bacillus cereus BAG4X12 1, a genome-scale metabolic model of Bacillus cereus BAG4X12 1, version 2.01: 24 reactions and 55 genes.

- Aminoacetaldehyde + H2O + NAD+ ⇌ Glycine + 2 H+ + NADH in the cytosol. aldehyde dehydrogenase (aminoacetaldehyde, nad[c]) (EC 1.2.1.3), encoded by WP_000028382.1 or IE9_RS05640 or IE9_RS16400 or WP_000716459.1. MetaNetX MNXR27865.
- (R)-Acetoin ⇌ (S)-Acetoin in the cytosol. (R)-Acetoin racemase, encoded by IE9_RS17945 or WP_000589974.1.
- CO2 + NADH + Succinyl-CoA → 2-Oxoglutarate + CoA + NAD+ in the cytosol. 2-Oxogluterate synthase (EC 1.2.4.2, 1.8.1.4, 2.3.1.61), encoded by IE9_RS05535 or IE9_RS05530. MetaNetX MNXR595.
- D-Glyceraldehyde + H+ + NADH ⇌ Glycerol + NAD+ in the cytosol. alcohol dehydrogenase (glycerol) (EC 1.1.1.1), encoded by WP_000645261.1 or WP_001158670.1 or WP_000580475.1 or IE9_RS20525 or IE9_RS12090 or WP_000644550.1 or IE9_RS09960 or IE9_RS27775 or WP_000438842.1. MetaNetX MNXR68334.
- butanol + NAD+ ⇌ Butanal + H+ + NADH in the cytosol. alcohol dehydrogenase (butanol) (EC 1.1.1.-), encoded by (IE9_RS17240 or WP_001179092.1) and unknown gene. MetaNetX MNXR15352.
- glycerone + Phosphoenolpyruvate → Dihydroxyacetone phosphate + Pyruvate in the cytosol. Dihydroxyacetone phosphotransferase (EC 2.7.1.121), encoded by IE9_RS27640 or IE9_RS27645. MetaNetX MNXR1539.
- Dihydroxyacetone phosphate → methylglyoxal + phosphate in the cytosol. Methylglyoxal Synthase (EC 4.2.3.3), encoded by IE9_RS06890 or WP_000684765.1. Rhea 17940; KEGG R01016; MetaNetX MNXR101551.
- Reduced glutathione + methylglyoxal → (R)-S-lactoylglutathionate(1-) in the cytosol. Lactoylglutathione Lyase (EC 4.4.1.5), encoded by IE9_RS24670 or IE9_RS03300 or IE9_RS14735 or WP_044129442.1 or WP_000581467.1 or WP_000610162.1. Rhea 19072; KEGG R02530; MetaNetX MNXR100355.
- 2-Oxobutanoate + H+ + Pyruvate → (S)-2-Aceto-2-hydroxybutanoate + CO2 in the cytosol. 2-aceto-2-hydroxybutanoate synthase (EC 2.2.1.6), encoded by WP_000103546.1 or WP_000813474.1 or WP_000095832.1. MetaNetX MNXR76182.
- D-lactate + NAD+ ⇌ H+ + NADH + Pyruvate in the cytosol. D-Lactate Dehydrogenase (EC 1.1.1.28), no gene assigned. Rhea 16372; KEGG R00704; MetaNetX MNXR101037.
- CoA + Pyruvate → Acetyl-CoA + Formate in the cytosol. pyruvate formate lyase (EC 2.3.1.54), encoded by IE9_RS01615 or IE9_RS01620. MetaNetX MNXR4175.
- Acetaldehyde + CoA + NAD+ ⇌ Acetyl-CoA + H+ + NADH in the cytosol. acetaldehyde dehydrogenase (acetylating) (EC 1.2.1.10), encoded by IE9_RS27775 or IE9_RS20525. MetaNetX MNXR353.
- Acetyl-CoA + Carboxybiotin-carboxyl-carrier protein → Holocarboxylase (biotin covalent bound to Lys residue of apoC) + Malonyl-CoA in the cytosol. Acetyl-CoA:carbon-dioxide ligase (ADP-forming) (EC 6.4.1.2), encoded by IE9_RS21645 and (IE9_RS21640 or IE9_RS28170). MetaNetX MNXR48676.
- Acetyl-CoA + phosphate ⇌ Acetyl phosphate + CoA in the cytosol. phosphotransacetylase (EC 2.3.1.8), encoded by IE9_RS25530 or WP_000067225.1. MetaNetX MNXR4502.
- Acetate + ATP ⇌ Acetyl phosphate + ADP in the cytosol. acetate kinase (EC 2.7.2.1), encoded by WP_000034575.1 or IE9_RS21820. MetaNetX MNXR390.
- H2O + Pyruvate + Ubiquinone-8 → Acetate + CO2 + Ubiquinol-8 in the cytosol. pyruvate oxidase (EC 1.2.2.2), encoded by IE9_RS10465. MetaNetX MNXR55841.
- Acetate + Diphosphate → Acetyl phosphate + phosphate in the cytosol. Pyrophosphate:acetate phosphotransferase, encoded by WP_000113948.1 or IE9_RS01205. MetaNetX MNXR8294.
- H+ + Pyruvate → Acetaldehyde + CO2 in the cytosol. pyruvate decarboxylase (EC 4.1.1.1), encoded by IE9_RS10870 or IE9_RS10870. MetaNetX MNXR4550.
- H+ + O2 + phosphate + Pyruvate → Acetyl phosphate + CO2 + Hydrogen peroxide in the cytosol. pyruvate oxidase (EC 1.2.3.3), encoded by WP_000467239.1. MetaNetX MNXR4372.
- L-lactate → Acetaldehyde + Formate in the cytosol. S lactate acetaldehyde lyase formate forming, encoded by IE9_RS08305.
- 2 Ferricytochrome c + L-lactate → 2 Ferrocytochrome C + 2 H+ + Pyruvate in the cytosol. L-Lactate dehydrogenase, irreversible, encoded by IE9_RS08440 or WP_000715340.1 or IE9_RS23020 or WP_000820650.1 or IE9_RS23665 or WP_000715321.1.
- L-lactate + Ubiquinone-8 → Pyruvate + Ubiquinol-8 in the cytosol. L-Lactate dehydrogenase (ubiquinone) (EC 1.1.2.3), encoded by WP_000820650.1 or IE9_RS23665 or WP_000715321.1 or IE9_RS08440 or IE9_RS23020 or WP_000715340.1. MetaNetX MNXR55668.
- L-lactate + Menaquinone 8 → Menaquinol 8 + Pyruvate in the cytosol. L-Lactate dehydrogenase (menaquinone) (EC 1.1.2.3), encoded by IE9_RS08440 or WP_000715340.1 or IE9_RS23020 or WP_000715321.1 or WP_000820650.1 or IE9_RS23665. MetaNetX MNXR69304.
- L-malate + NADP+ → CO2 + NADPH + Pyruvate in the cytosol. Malic Enzyme (NADP) (EC 1.1.1.40), encoded by IE9_RS21655 or IE9_RS02110. Rhea 18256; KEGG R00216; MetaNetX MNXR101443.

Genes: WP_000028382.1, IE9_RS05640, IE9_RS16400, WP_000716459.1, IE9_RS27775, IE9_RS20525, IE9_RS21645, IE9_RS21640, IE9_RS28170, WP_000103546.1, WP_000813474.1, WP_000095832.1, WP_000034575.1, IE9_RS21820, IE9_RS17945, WP_000589974.1, IE9_RS05535, IE9_RS05530, WP_000645261.1, WP_001158670.1, WP_000580475.1, IE9_RS12090, WP_000644550.1, IE9_RS09960, WP_000438842.1, IE9_RS17240, WP_001179092.1, IE9_RS27640, IE9_RS27645, IE9_RS08305, IE9_RS24670, IE9_RS03300, IE9_RS14735, WP_044129442.1, WP_000581467.1, WP_000610162.1, IE9_RS08440, WP_000715340.1, IE9_RS23020, WP_000820650.1, IE9_RS23665, WP_000715321.1, IE9_RS21655, IE9_RS02110, IE9_RS06890, WP_000684765.1, IE9_RS01615, IE9_RS01620, IE9_RS10465, WP_000113948.1, IE9_RS01205, IE9_RS25530, WP_000067225.1, IE9_RS10870, WP_000467239.1

Subsystem: Pyruvate metabolism